FATTY ACID METABOLISM in an organism or community that the file does not name (part 8 of 8)
Subsystem of reduced_model_S16 (LewisLabUCSD/iCHO3K), a genome-scale metabolic model of an organism or community that the file does not name. It holds 1364 reactions and 131 genes.

1206. Enoyl Coenzyme A Hydratase (HMR_3416)
   10 h2o + 10 CoA + 10 NAD+ + 9 FAD + 11z-docosenoyl coenzyme a -> 11 acetyl-coa + 10 H+ + 10 NADH + 9 FADH2  (mitochondrion)
   Genes: Hsd17b10 or Acadvl or Acadl or Acadm or Echs1 or Hadhb or Acaa2 or Acad9

1207. Enoyl Coenzyme A Hydratase (HMR_3423)
   9 h2o + 9 CoA + 9 NAD+ + 7 FAD + (11z,14z)-icosadienoyl coenzyme a -> 10 acetyl-coa + 9 H+ + 9 NADH + 7 FADH2  (mitochondrion)
   Genes: Hsd17b10 or Acadvl or Acadl or Acadm or Echs1 or Hadhb or Acaa2 or Acad9

1208. Enoyl Coenzyme A Hydratase (HMR_3424)
   10 h2o + 10 CoA + 10 NAD+ + 8 FAD + 13z,16z-docosadienoyl coenzyme a -> 11 acetyl-coa + 10 H+ + 10 NADH + 8 FADH2  (mitochondrion)
   Genes: Hsd17b10 or Acadvl or Acadl or Acadm or Echs1 or Hadhb or Acaa2 or Acad9

1209. Enoyl Coenzyme A Hydratase (HMR_3425)
   10 h2o + 10 CoA + 10 NAD+ + 7 FAD + 10z,13z,16z-docosatrienoyl coenzyme a -> 11 acetyl-coa + 10 H+ + 10 NADH + 7 FADH2  (mitochondrion)
   Genes: Hsd17b10 or Acadvl or Acadl or Acadm or Echs1 or Hadhb or Acaa2 or Acad9

1210. Enoyl Coenzyme A Hydratase (HMR_3431)
   9 h2o + 9 CoA + 9 NAD+ + 6 FAD + 11z,14z,17z-eicosatrienoyl coenzyme a -> 10 acetyl-coa + 9 H+ + 9 NADH + 6 FADH2  (mitochondrion)
   Genes: Hsd17b10 or Acadvl or Acadl or Acadm or Echs1 or Hadhb or Acaa2 or Acad9

1211. Enoyl Coenzyme A Hydratase (HMR_3432)
   10 h2o + 10 CoA + 10 NAD+ + 7 FAD + 13z,16z,19z-docosatrienoyl coenzyme a -> 11 acetyl-coa + 10 H+ + 10 NADH + 7 FADH2  (mitochondrion)
   Genes: Hsd17b10 or Acadvl or Acadl or Acadm or Echs1 or Hadhb or Acaa2 or Acad9

1212. Enoyl Coenzyme A Hydratase (HMR_3433)
   10 h2o + 10 CoA + 10 NAD+ + 6 FAD + 10z,13z,16z,19z-docosatetraenoyl coenzyme a -> 11 acetyl-coa + 10 H+ + 10 NADH + 6 FADH2  (mitochondrion)
   Genes: Hsd17b10 or Acadvl or Acadl or Acadm or Echs1 or Hadhb or Acaa2 or Acad9

1213. lipase, extracellular (LPS2e)
   h2o + Diacylglycerol -> H+ + rtotal c + monoacylglycerol 2  (extracellular space)
   Genes: Lipe

1214. Acylglycerol Lipase, extracellular (LPS3e)
   h2o + monoacylglycerol 2 -> H+ + glycerol + r total 2 position  (extracellular space)
   Genes: Lipe

1215. EC:6.2.1.3 (OCDCEAOCDE9ECOA_r)
   CoA + atp c10h12n5o13p3 + octadecenoate (n-c18:1) -> amp c10h12n5o7p + diphosphate + 9-octadecenoyl-coa; cis-9-octadecenoyl-coa  (endoplasmic reticulum)
   Genes: LOC100773414 or Slc27a6 or Slc27a3 or Slc27a4 or Acsl1 or Slc27a2 or Acsl3

1216. fatty-acyl-CoA elongase (n-C20:1CoA) (FAE201)
   H+ + 9-octadecenoyl-coa; cis-9-octadecenoyl-coa + malonyl-coa -> co2 + CoA + (11Z)-3-oxoicosa-11-enoyl-CoA  (endoplasmic reticulum)
   Genes: Elovl5 or LOC100763438

1217. Hydroxysteroid 17-Beta Dehydrogenase 2 (n-C20:1CoA) (RE3227R)
   H+ + NADPH + (11Z)-3-oxoicosa-11-enoyl-CoA <-> NADP+ + 3(s)-hydroxy-11-cis-eicosenoyl-coa  (endoplasmic reticulum)

1218. Hydroxy-Acyl-CoA Dehydrogenase (n-C20:1CoA) (RE3228R)
   3(s)-hydroxy-11-cis-eicosenoyl-coa <-> h2o + trans,cis-2,11-eicosadienoyl-coa  (endoplasmic reticulum)
   Genes: Ehhadh

1219. Trans-2,3-Enoyl-CoA Reductase (n-C20:1CoA) (TECR201)
   H+ + NADPH + trans,cis-2,11-eicosadienoyl-coa <-> NADP+ + cis-13-eicosenoyl-coa  (endoplasmic reticulum)
   Genes: Tecr or Tecrl

1220. fatty-acyl-CoA elongase (n-C22:1CoA) (FAE221)
   H+ + malonyl-coa + cis-13-eicosenoyl-coa -> co2 + CoA + 3-oxo-13cis-docosenoyl-coa  (endoplasmic reticulum)
   Genes: Elovl1 or Elovl7 or Elovl5 or Elovl4 or Elovl3 or Elovl2 or LOC100763438

1221. transport into the mitochondria from cytosol (carnitine) (PCRNtm)
   propionyl-carnitine [cytosol] -> propionyl-carnitine [mitochondrion]
   Genes: Slc25a20

1222. carnitine O-aceyltransferase, mitochondrial (CSNAT2m)
   CoA + propionyl-carnitine -> propanoyl-coa + l-carnitine  (mitochondrion)
   Genes: Crat

1223. RE0578 (RE0578M)
   h2o + docosanoyl coenzyme a <-> CoA + H+ + behenate, docosanoate  (mitochondrion)
   Genes: LOC100772859 or Acot7

1224. Alpha-Methylacyl Coenzyme A Racemase (RE2624M)
   25(s)-trihydroxycoprostanoyl coenzyme a <-> (25r)-3alpha,7alpha,12alpha-trihydroxy-5beta-cholestan-26-oyl coenzyme a  (mitochondrion)
   Genes: LOC100758278

1225. Alpha-Methylacyl Coenzyme A Racemase (RE2624X)
   25(s)-trihydroxycoprostanoyl coenzyme a <-> 3alpha,7alpha,12alpha-trihydroxy-5beta-cholestanoyl-coa  (peroxisome)
   Genes: LOC100758278

1226. Enoyl Coenzyme A Hydratase (RE3004M)
   h2o + trans-2-cis-8-tetradecadienoyl coenzyme a <-> (3s)-3-hydroxy-cis-8-tetradecenoyl coenzyme a  (mitochondrion)
   Genes: Echs1 or Hadha or Ehhadh

1227. 3-Hydroxyacyl Coenzyme A Dehydrogenase (RE3005M)
   NAD+ + (3s)-3-hydroxy-cis-8-tetradecenoyl coenzyme a <-> H+ + NADH + 3-oxo-cis-8-tetradecenoyl coenzyme a  (mitochondrion)
   Genes: Hadha or Ehhadh or Hadh or Hsd17b10 or Hadhb

1228. Long-Chain-Fatty-Acid- Coenzyme A Ligase (RE3114R)
   CoA + atp c10h12n5o13p3 + alpha-linolenic acid, c18:3, n-3 <-> amp c10h12n5o7p + diphosphate + (9Z,12Z,15Z-Octadecatrienoyl) coenzyme A  (endoplasmic reticulum)
   Genes: Slc27a2 or Acsl3

1229. Acyl Coenzyme A Oxidase (RE3145X)
   o2 + tetracosahexaenoyl coenzyme a -> hydrogen peroxide + trans-2-all-cis-6,9,12,15,18,21-tetracosaheptaenoyl coenzyme a  (peroxisome)
   Genes: Acox3 or Acox1

1230. Acyl Coenzyme A Oxidase (RE3157X)
   o2 + tetracosapentaenoyl coenzyme a, n-6 -> hydrogen peroxide + trans-2-all-cis-6,9,12,15,18-tetracosahexaenoyl coenzyme a  (peroxisome)
   Genes: Acox3 or Acox1

1231. Acyl Coenzyme A Oxidase (RE3247M)
   o2 + 25(s)-trihydroxycoprostanoyl coenzyme a -> hydrogen peroxide + 3alpha,7alpha,12alpha-trihydroxy-5beta-cholest-24-enoyl coenzyme a  (mitochondrion)
   Genes: Acox1

1232. Acyl Coenzyme A Oxidase (RE3247X)
   o2 + 25(s)-trihydroxycoprostanoyl coenzyme a -> hydrogen peroxide + 3alpha,7alpha,12alpha-trihydroxy-5beta-cholest-24-enoyl-coa  (peroxisome)
   Genes: Acox3 or Acox1

1233. Palmitate:CoA ligase (AMP-forming) Fatty acid metabolism EC:6.2.1.3 (r0311)
   CoA + atp c10h12n5o13p3 + hexadecanoate (n-c16:0) -> amp c10h12n5o7p + diphosphate + palmitoyl-coa (n-c16:0coa)  (endoplasmic reticulum)
   Genes: Acsl4 or Acsl3 or Acsbg2 or Slc27a2 or Acsl1 or Acsl6 or Acsl5

1234. fatty-acyl-CoA elongase (n-C18:0CoA) (RE0580R), EC 2.3.1.199
   H+ + palmitoyl-coa (n-c16:0coa) + malonyl-coa -> co2 + CoA + 3-oxooctadecanoyl-coa(4-)  (endoplasmic reticulum)
   Genes: Elovl1 or Elovl7 or Elovl3 or Elovl4

1235. Hydroxysteroid 17-Beta Dehydrogenase 2 (n-C18:0CoA) (RE0581R), EC 1.1.1.211, 1.1.1.330
   H+ + NADPH + 3-oxooctadecanoyl-coa(4-) <-> NADP+ + 3-hydroxyoctadecanoyl-coa(4-)  (endoplasmic reticulum)
   Genes: Hsd17b2 or Hsd17b12

1236. Hydroxy-Acyl-CoA Dehydrogenase (n-C18:0CoA) (HACD180)
   3-hydroxyoctadecanoyl-coa(4-) <-> h2o + trans-octadec-2-enoyl-coa  (endoplasmic reticulum)
   Genes: Hacd2 or Hacd1

1237. Octanoyl-CoA:L-carnitine O-octanoyltransferase EC:2.3.1.137 (r0636)
   CoA + octanoyl carnitine -> l-carnitine + octanoyl-coa (n-c8:0coa)  (mitochondrion)
   Genes: Crat or Cpt2

1238. (5-Glutamyl)-peptide:amino-acid 5-glutamyltransferase Arachidonic acid metabolism EC:2.3.2.2 (r0641), EC 3.4.19.14
   h2o + leukotriene c4 er <-> l-glutamate(1-) + leukotriene d4 er  (cytosol)
   Genes: Ggt5 or Ggt1

1239. 3-hydroxyacyl-CoA dehydrogenase (n-C10:0) (r0726)
   NAD+ + (s)-3-hydroxydecanoyl-coa -> H+ + NADH + 3-oxodecanoyl-coa  (mitochondrion)
   Genes: Hadha or Ehhadh or Hadh or Hsd17b10 or Hadhb

1240. acetyl-CoA C-acyltransferase (n-C10:0) (ACACT100m)
   CoA + 3-oxodecanoyl-coa -> acetyl-coa + octanoyl-coa (n-c8:0coa)  (mitochondrion)
   Genes: Acaa2 or Hadhb or Scp2

1241. EC:6.2.1.3 (r1251)
   CoA + atp c10h12n5o13p3 + hexadecenoate (n-c16:1) -> amp c10h12n5o7p + diphosphate + trans-hexadec-2-enoyl-coa  (endoplasmic reticulum)
   Genes: Acsl4 or Acsl3 or Acsbg2 or Slc27a2 or Acsl1 or Acsl6 or Acsl5

1242. Long-Chain-Fatty-Acid---Coa Ligase (r1253)
   8 H+ + CoA + stearidonic acid c18:4, n-3 + atp c10h12n5o13p3 -> amp c10h12n5o7p + diphosphate + stearoyl-coa (n-c18:0coa)  (endoplasmic reticulum)
   Genes: Slc27a1 or Slc27a4 or Acsl4 or Acsl3 or Acsbg2 or Slc27a2 or Acsl1 or Acsl6 or Acsl5 or Acsbg1 or Slc27a3

1243. EC:6.2.1.3 (r1255)
   CoA + atp c10h12n5o13p3 + octadecenoate (n-c18:1) -> amp c10h12n5o7p + diphosphate + octadecenoyl-coa (n-c18:1coa)  (endoplasmic reticulum)
   Genes: Acsl4 or Acsl3 or Acsbg2 or Slc27a2 or Acsl1 or Acsl6 or Acsl5

1244. RE3224 (RE3224R)
   H+ + octadecenoyl-coa (n-c18:1coa) + malonyl-coa -> co2 + CoA + (11Z)-3-oxoicosa-11-enoyl-CoA  (endoplasmic reticulum)
   Genes: LOC100763438 or Elovl5

1245. EC:6.2.1.3 (r1257)
   CoA + atp c10h12n5o13p3 + Linoleic Acid -> amp c10h12n5o7p + diphosphate + linoleic coenzyme a  (endoplasmic reticulum)
   Genes: Acsl4 or Acsl3 or Acsbg2 or Slc27a2 or Acsl1 or Acsl6 or Acsl5

1246. RE3161R
   H+ + linoleic coenzyme a + malonyl-coa -> co2 + CoA + 3-oxoeicosa-cis,cis-11,14-dienoyl coenzyme a  (endoplasmic reticulum)
   Genes: Elovl1 or Elovl2 or Elovl3 or Elovl4 or Elovl5 or LOC100763438 or Elovl7

1247. RE3162R
   H+ + NADPH + 3-oxoeicosa-cis,cis-11,14-dienoyl coenzyme a <-> NADP+ + (3s)-hydroxy-eicosa-cis,cis-11,14-dienoyl coenzyme a  (endoplasmic reticulum)
   Genes: Tecr

1248. RE3163R
   (3s)-hydroxy-eicosa-cis,cis-11,14-dienoyl coenzyme a <-> h2o + trans,cis,cis-2,11,14-eicosatrienoyl coenzyme a  (endoplasmic reticulum)
   Genes: Ehhadh

1249. linoleoyl-CoA:L-carnitine O-linoleoyltransferase (r0438)
   l-carnitine + linoleic coenzyme a <-> CoA + linoleyl carnitine  (endoplasmic reticulum)
   Genes: Cpt1a and Cpt2

1250. EC:6.2.1.3 (r1259)
   CoA + atp c10h12n5o13p3 + alpha-linolenic acid, c18:3, n-3 -> amp c10h12n5o7p + diphosphate + gamma-linolenoyl-coa  (endoplasmic reticulum)
   Genes: Acsl4 or Acsl3 or Acsbg2 or Slc27a2 or Acsl1 or Acsl6 or Acsl5

1251. fatty-acyl-CoA elongase (n-C20:31CoA) (FAE2031)
   H+ + gamma-linolenoyl-coa + malonyl-coa -> co2 + CoA + 3-oxo-dihomo-gama-linolenoyl-coa  (endoplasmic reticulum)
   Genes: Elovl7 or Elovl5

1252. Hydroxysteroid 17-Beta Dehydrogenase 2 (n-C20:31CoA) (HSD2031)
   H+ + NADPH + 3-oxo-dihomo-gama-linolenoyl-coa <-> NADP+ + 3(s)-hydroxy-dihomo-gama-linolenoyl coenzyme a  (endoplasmic reticulum)
   Genes: Hsd17b12

1253. Hydroxy-Acyl-CoA Dehydrogenase (n-C20:31CoA) (HACD2031)
   3(s)-hydroxy-dihomo-gama-linolenoyl coenzyme a <-> h2o + (2E,8Z,11Z,14Z)-icosatetraenoyl-CoA(4-)  (endoplasmic reticulum)
   Genes: Hacd3 or Hacd2 or Hacd1 or Hacd4

1254. EC:6.2.1.3 (r1260)
   CoA + atp c10h12n5o13p3 + gamma-linolenic acid -> amp c10h12n5o7p + diphosphate + gamma-linolenoyl-coa  (endoplasmic reticulum)
   Genes: Acsl4 or Acsl3 or Acsbg2 or Slc27a2 or Acsl1 or Acsl6 or Acsl5

1255. EC:6.2.1.3 (r1262), EC 6.2.1.15
   CoA + atp c10h12n5o13p3 + arachidonic acid -> amp c10h12n5o7p + diphosphate + c20:4-coa  (endoplasmic reticulum)
   Genes: Acsl4 or Acsl3 or Acsbg2 or Slc27a2 or Acsl1 or Acsl6 or Acsl5

1256. EC:6.2.1.3 (r1487)
   CoA + atp c10h12n5o13p3 + hexadecenoate (n-c16:1) -> amp c10h12n5o7p + diphosphate + hexadec-2-enoyl-CoA  (endoplasmic reticulum)
   Genes: Acsl4 or Acsl3 or Acsbg2 or Slc27a2 or Acsl1 or Acsl6 or Acsl5

1257. fatty-acyl-CoA elongase (n-C18:1CoA) (RE3241R)
   H+ + hexadec-2-enoyl-CoA + malonyl-coa -> co2 + CoA + 3-oxo-(9Z)-octadecenoyl-CoA  (endoplasmic reticulum)
   Genes: LOC100763438 or Elovl5

1258. Hydroxysteroid 17-Beta Dehydrogenase 2 (n-C18:1CoA) (RE3242R)
   H+ + NADPH + 3-oxo-(9Z)-octadecenoyl-CoA <-> NADP+ + (S)-3-hyroxy-(9Z)-octadecenoyl-CoA  (endoplasmic reticulum)

1259. Hydroxy-Acyl-CoA Dehydrogenase (n-C18:1CoA) (RE3243R)
   (S)-3-hyroxy-(9Z)-octadecenoyl-CoA <-> h2o + (2E,9Z)-octadecadienoyl-CoA(4-)  (endoplasmic reticulum)
   Genes: Ehhadh

1260. Malonoyl-CoA:L-carnitine O-malonoyltransferase (r0430)
   H+ + l-carnitine + malonyl-coa <-> CoA + Malonylcarnitine  (endoplasmic reticulum)
   Genes: Cpt1a or Cpt2

1261. Malonoyl-CoA:L-carnitine O-malonoyltransferase (r0432)
   CoA + Malonylcarnitine -> H+ + l-carnitine + malonyl coa c24h33n7o19p3s  (mitochondrion)
   Genes: Crat or Cpt2

1262. Malonyl-CoA Decarboxylase, mitochondrial (MCDm), EC 4.1.1.9
   H+ + malonyl coa c24h33n7o19p3s -> acetyl-coa + co2  (mitochondrion)
   Genes: Mlycd

1263. Malonoyl-CoA:L-carnitine O-malonoyltransferase (r0433)
   CoA + Malonylcarnitine -> H+ + l-carnitine + malonyl coa c24h33n7o19p3s  (peroxisome)
   Genes: Crat or Crot

1264. carnitine dimethyl nonanoyl transferase, revsible, peroxisomal (CSNAT2x)
   l-carnitine + 4,8 dimethylnonanoyl-coa <-> CoA + 4,8 dimethylnonanoyl carnitine  (peroxisome)
   Genes: Crat or Crot

1265. carnitine O-aceyltransferase, peroxisomal (CSNAT3x)
   l-carnitine + propanoyl-coa <-> CoA + propionyl-carnitine  (peroxisome)
   Genes: Crat

1266. linoleoyl-CoA:L-carnitine O-linoleoyltransferase (r0440)
   l-carnitine + linoleic coenzyme a -> CoA + linoleyl carnitine  (peroxisome)
   Genes: Cpt1a and Cpt2

1267. Malonyl-CoA Decarboxylase peroxisomal (MCDp), EC 4.1.1.9
   H+ + malonyl coa c24h33n7o19p3s -> acetyl-coa + co2  (peroxisome)
   Genes: Mlycd

1268. mitochondrial acyl-CoA thioesterase (C18:4) (GLUTCOAm)
   h2o + glutaryl coenzyme a -> CoA + H+ + glutarate  (mitochondrion)
   Genes: Acot9 or Acot13 or Them4

1269. 3-hydroxyacyl-CoA dehydratase (pristanoyl-CoA) (3HADPRISTp)
   h2o + trans-2,3-dehydropristanoyl coenzyme a <-> 3(r)-hydroxy-pristanoyl-coa  (peroxisome)
   Genes: Hsd17b4 or Ehhadh

1270. 3-hydroxyacyl-CoA dehydrogenase (pristanoyl-CoA) (3HDHPRISTp)
   NAD+ + 3(r)-hydroxy-pristanoyl-coa -> H+ + NADH + 3-ketopristanoyl-coa  (peroxisome)
   Genes: Hsd17b4 or Ehhadh

1271. propanoyl-CoA C-acyltransferase (pristanoyl-CoA) (PCACTPRISTp)
   CoA + 3-ketopristanoyl-coa -> propanoyl-coa + 4,8,12-Trimethyltridecanoyl-CoA  (peroxisome)
   Genes: Scp2 or Scp2d1

1272. Propionyl Coenzyme A C2-Trimethyltridecanoyltransferase (RE3090X)
   CoA + 3-oxo-(2s,6r,10r)-trimethyl-hendecanoyl-coa <-> 4,8 dimethylnonanoyl-coa + propanoyl-coa  (peroxisome)
   Genes: Scp2

1273. alpha-Methylacyl-CoA racemase (trimethyltridecanoyl-CoA) (AMACRTMTDp)
   4,8,12-Trimethyltridecanoyl-CoA <-> (4s,8r,12r)-trimethyl tridecanoyl-coa  (peroxisome)
   Genes: LOC100758278

1274. acyl-CoA oxidase (trimethyltridecanoyl-CoA) (ACOADTMTDp)
   o2 + (4s,8r,12r)-trimethyl tridecanoyl-coa -> hydrogen peroxide + (4r,8r,12r)-trimethyl-2e-tridecenoyl coenzyme a  (peroxisome)
   Genes: Acox3

1275. 3-hydroxyacyl-CoA dehydratase (trimethyltridecanoyl-CoA) (3HADTMTDp)
   h2o + (4r,8r,12r)-trimethyl-2e-tridecenoyl coenzyme a <-> 3(r)-hydroxy-(4r,8r,12r)-trimethyl-tridecanoyl coenzyme a  (peroxisome)
   Genes: Hsd17b4 or Ehhadh

1276. 3-hydroxyacyl-CoA dehydrogenase (trimethyltridecanoyl-CoA) (3HDHTMTDp)
   NAD+ + 3(r)-hydroxy-(4r,8r,12r)-trimethyl-tridecanoyl coenzyme a -> H+ + NADH + 3-oxo-(4r,8r,12r)-trimethyl-tridecanoyl coenzyme a  (peroxisome)
   Genes: Hsd17b4 or Ehhadh

1277. acetyl-CoA C-acyltransferase (trimethyltridecanoyl-CoA) (ACACTTMTDp)
   CoA + 3-oxo-(4r,8r,12r)-trimethyl-tridecanoyl coenzyme a -> acetyl-coa + (2r,6r,10r)-trimethyl-hendecanoyl coenzyme a  (peroxisome)
   Genes: LOC100754813 or LOC100753943

1278. alpha-Methylacyl-CoA racemase (trimethyl-tridecanoyl-CoA) (AMACRTMHDp)
   (2r,6r,10r)-trimethyl-hendecanoyl coenzyme a <-> (2s,6r,10r)-trimethyl-hendecanoyl coenzyme a  (peroxisome)
   Genes: LOC100758278

1279. acyl-CoA oxidase (trimethyl-tridecanoyl-CoA) (ACOADTMHDp)
   o2 + (2s,6r,10r)-trimethyl-hendecanoyl coenzyme a -> hydrogen peroxide + (2s,6r,10r)-trimethyl-(2e)-hendecenoyl-coa  (peroxisome)
   Genes: Acox3

1280. 3-hydroxyacyl-CoA dehydratase (trimethyl-tridecanoyl-CoA) (3HADTMHDp)
   h2o + (2s,6r,10r)-trimethyl-(2e)-hendecenoyl-coa <-> 3(r)-hydroxy-(2s,6r,10)-trimethyl-hendecanoyl-coa  (peroxisome)
   Genes: Hsd17b4 or Ehhadh

1281. 3-hydroxyacyl-CoA dehydrogenase (trimethyl-tridecanoyl-CoA) (3HDHTMHDp)
   NAD+ + 3(r)-hydroxy-(2s,6r,10)-trimethyl-hendecanoyl-coa -> H+ + NADH + 3-oxo-(2s,6r,10r)-trimethyl-hendecanoyl-coa  (peroxisome)
   Genes: Hsd17b4 or Ehhadh

1282. propanoyl-CoA C-acyltransferase (trimethyltridecanoyl-CoA) (PCACTTMTDp)
   CoA + 3-oxo-(2s,6r,10r)-trimethyl-hendecanoyl-coa -> 4,8 dimethylnonanoyl-coa + propanoyl-coa  (peroxisome)
   Genes: Scp2 or Scp2d1

1283. 3-Hydroxyacyl Coenzyme A Dehydrogenase (RE3093X)
   NAD+ + 3(r)-hydroxy-(2s,6r,10)-trimethyl-hendecanoyl coenzyme a <-> H+ + NADH + 3-oxo-(2s,6r,10r)-trimethyl-hendecanoyl-coa  (peroxisome)
   Genes: Hsd17b4 or Ehhadh

1284. Alpha-Methylacyl Coenzyme A Racemase (RE3083X)
   (2s,6r,10r)-trimethyl-hendecanoyl coenzyme a <-> (2r,6r,10r)-trimethyl-hendecanoyl coenzyme a  (peroxisome)
   Genes: LOC100758278

1285. Acyl Coenzyme A Oxidase (RE3089X)
   o2 + (2s,6r,10r)-trimethyl-hendecanoyl coenzyme a -> hydrogen peroxide + (2s,6r,10r)-trimethyl-2e-hendecenoyl coenzyme a  (peroxisome)
   Genes: Acox3 or Acox1

1286. Enoyl Coenzyme A Hydratase (RE3092X)
   h2o + (2s,6r,10r)-trimethyl-2e-hendecenoyl coenzyme a <-> 3(r)-hydroxy-(2s,6r,10)-trimethyl-hendecanoyl coenzyme a  (peroxisome)
   Genes: Ehhadh

1287. Acyl Coenzyme A Oxidase (RE3084X)
   o2 + 4,8,12-Trimethyltridecanoyl-CoA -> hydrogen peroxide + (4r,8r,12r)-trimethyl-2e-tridecenoyl coenzyme a  (peroxisome)
   Genes: Acox3 or Acox1

1288. 3-Hydroxyacyl Coenzyme A Dehydrogenase (RE3082X)
   NAD+ + 3(r)-hydroxy-pristanoyl-coa <-> H+ + NADH + 3-oxopristanoyl coenzyme a  (peroxisome)
   Genes: Hsd17b4 or Ehhadh

1289. 4, 8, 12-Trimethyltridecanoyl Coenzyme A:Propanoyl Coenzyme A C2-4, 8, 12-Trimethyltridecanoyltransferase (HMR_3505)
   CoA + 3-oxopristanoyl coenzyme a -> propanoyl-coa + 4,8,12-Trimethyltridecanoyl-CoA  (peroxisome)
   Genes: LOC100754813 or Myo5b

1290. acyl-CoA oxidase (n-6,C16:2) (ACOAD162n6p)
   o2 + cis,cis-palmito-7,10-dienoyl coenzyme a -> hydrogen peroxide + trans,cis,cis-2,7,10-hexadecatrienoyl-coa  (peroxisome)
   Genes: Acox1

1291. RE1517X
   FAD + cis,cis-palmito-7,10-dienoyl coenzyme a <-> FADH2 + trans,cis,cis-2,7,10-hexadecatrienoyl-coa  (peroxisome)
   Genes: Acox1 or Acox3

1292. 3-hydroxyacyl-CoA dehydratase (n-6,C16:2) (RE1522X)
   h2o + trans,cis,cis-2,7,10-hexadecatrienoyl-coa <-> (3S)-3-Hydroxy-cis,cis-palmito-7,10-dienoyl-CoA  (peroxisome)
   Genes: Hsd17b4 or Ehhadh

1293. 3-hydroxyacyl-CoA dehydrogenase (n-6,C16:2) (RE1525X)
   NAD+ + (3S)-3-Hydroxy-cis,cis-palmito-7,10-dienoyl-CoA -> H+ + NADH + 3-oxo-(7Z,10Z)-hexadecadienoyl-CoA  (peroxisome)
   Genes: Hsd17b4 or Ehhadh

1294. acetyl-CoA C-acyltransferase (n-6,C16:2) (RE1532X)
   CoA + 3-oxo-(7Z,10Z)-hexadecadienoyl-CoA -> acetyl-coa + cis,cis-myristo-5,8-dienoyl coenzyme a  (peroxisome)
   Genes: LOC100754813 or LOC100753943

1295. acyl-CoA oxidase (n-6,C18:2) (ACOAD182n6p)
   o2 + linoleic coenzyme a -> hydrogen peroxide + trans,cis,cis-2,9,12-octadecatrienoyl coenzyme a  (peroxisome)
   Genes: Acox1

1296. RE1516X
   FAD + linoleic coenzyme a <-> FADH2 + trans,cis,cis-2,9,12-octadecatrienoyl coenzyme a  (peroxisome)
   Genes: Acox1 or Acox3

1297. 3-hydroxyacyl-CoA dehydratase (n-6,C18:2) (RE1523X)
   h2o + trans,cis,cis-2,9,12-octadecatrienoyl coenzyme a <-> (3S)-3-Hydroxylinoleoyl-CoA  (peroxisome)
   Genes: Hsd17b4 or Ehhadh

1298. 3-hydroxyacyl-CoA dehydrogenase (n-6,C18:2) (RE0512X)
   NAD+ + (3S)-3-Hydroxylinoleoyl-CoA -> H+ + NADH + 3-oxolinoleoyl-coa; 3-oxo-(9z,12z)-9,12-octadecadienoyl coa  (peroxisome)
   Genes: Hsd17b4 or Ehhadh

1299. acetyl-CoA C-acyltransferase (n-6,C18:2) (RE1531X)
   CoA + 3-oxolinoleoyl-coa; 3-oxo-(9z,12z)-9,12-octadecadienoyl coa -> acetyl-coa + cis,cis-palmito-7,10-dienoyl coenzyme a  (peroxisome)
   Genes: LOC100754813 or LOC100753943

1300. acyl-CoA oxidase (n-6,C18:3) (ACOAD183n6p)
   o2 + gamma-linolenoyl-coa -> hydrogen peroxide + (2Z,6Z,9Z,12Z)-octadecatetraenoyl-CoA  (peroxisome)
   Genes: Acox1

1301. acyl-CoA oxidase (n-6,C20:3) (ACOAD203n6p)
   o2 + dihomo-gamma-linolenyl coenzyme a -> hydrogen peroxide + (2E,8Z,11Z,14Z)-icosatetraenoyl-CoA(4-)  (peroxisome)
   Genes: Acox1

1302. 3-hydroxyacyl-CoA dehydratase (n-6,C20:3) (RE2986X)
   h2o + (2E,8Z,11Z,14Z)-icosatetraenoyl-CoA(4-) <-> 3(s)-hydroxy-dihomo-gama-linolenoyl coenzyme a  (peroxisome)
   Genes: Ehhadh

1303. 3-hydroxyacyl-CoA dehydrogenase (n-6,C20:3) (RE2987X)
   NAD+ + 3(s)-hydroxy-dihomo-gama-linolenoyl coenzyme a -> H+ + NADH + 3-oxo-dihomo-gama-linolenoyl-coa  (peroxisome)
   Genes: Hsd17b4 or Ehhadh

1304. acetyl-CoA C-acyltransferase (n-6,C20:3) (RE2988X)
   CoA + 3-oxo-dihomo-gama-linolenoyl-coa -> acetyl-coa + gamma-linolenoyl-coa  (peroxisome)
   Genes: LOC100754813 or LOC100753943 or Scp2

1305. peroxisomal acyl-CoA thioesterase (C18:31) (ACOATE1831p)
   h2o + gamma-linolenoyl-coa -> H+ + CoA + gamma-linolenate  (peroxisome)
   Genes: Them5 or LOC100773433

1306. fatty-acid--CoA ligase (n-C18:31) (FACOAL1831x)
   CoA + atp c10h12n5o13p3 + gamma-linolenate -> diphosphate + amp c10h12n5o7p + gamma-linolenoyl-coa  (peroxisome)
   Genes: Acsl1 or Acsl3 or Acsl4 or Acsl5 or Acsl6 or Acsbg1 or Acsbg2 or LOC100773414

1307. Acyl Coenzyme A Oxidase (RE2997X)
   o2 + gamma-linolenoyl-coa -> hydrogen peroxide + 2e,6z,9z,12z-octadecatetraenoyl coenzyme a  (peroxisome)
   Genes: Acox3 or Acox1

1308. acyl-CoA thioesterase (C10:0) (ACOATE100)
   h2o + decanoyl-coa (n-c10:0coa) -> H+ + CoA + decanoate (n-c10:0)  (cytosol)
   Genes: Acot7 or Acot13 or Them4

1309. fatty-acid--CoA ligase (n-C10:0) (FACOAL100i)
   atp c10h12n5o13p3 + CoA + decanoate (n-c10:0) -> amp c10h12n5o7p + diphosphate + decanoyl-coa (n-c10:0coa)  (cytosol)
   Genes: Acsl1 or Acsl3

1310. peroxisomal acyl-CoA thioesterase (C18:13) (ACOATE1813p)
   h2o + linoleic coenzyme a -> H+ + CoA + Linoleic Acid  (peroxisome)
   Genes: Them5 or LOC100773433

1311. fatty-acid--CoA ligase (n-C18:21) (FACOAL1821x)
   CoA + atp c10h12n5o13p3 + Linoleic Acid -> diphosphate + amp c10h12n5o7p + linoleic coenzyme a  (peroxisome)
   Genes: Acsl1 or Acsl3 or Acsl4 or Acsl5 or Acsl6 or Acsbg1 or Acsbg2 or LOC100773414

1312. peroxisomal acyl-CoA thioesterase (C18:32) (ACOATE1832p)
   h2o + (9Z,12Z,15Z-Octadecatrienoyl) coenzyme A -> H+ + CoA + alpha-linolenate  (peroxisome)
   Genes: Them5 or LOC100773433

1313. fatty-acid--CoA ligase (n-C18:32) (FACOAL1832x)
   CoA + atp c10h12n5o13p3 + alpha-linolenate -> diphosphate + amp c10h12n5o7p + (9Z,12Z,15Z-Octadecatrienoyl) coenzyme A  (peroxisome)
   Genes: Acsl1 or Acsl3 or Acsl4 or Acsl5 or Acsl6 or Acsbg1 or Acsbg2 or LOC100773414

1314. peroxisomal acyl-CoA thioesterase (C20:31) (ACOATE2031p)
   h2o + dihomo-gamma-linolenyl coenzyme a -> H+ + CoA + dihomo-gamma-linolenic acid (n-6)  (peroxisome)
   Genes: Them5 or LOC100773433

1315. fatty-acid--CoA ligase (n-C20:3) (FACOAL203x)
   CoA + atp c10h12n5o13p3 + dihomo-gamma-linolenic acid (n-6) -> diphosphate + amp c10h12n5o7p + dihomo-gamma-linolenyl coenzyme a  (peroxisome)
   Genes: Acsl1 or Acsl3 or Acsl4 or Acsl5 or Acsl6 or Acsbg2 or LOC100773414

1316. acyl-CoA thioesterase (C8:0) (ACOATE80)
   h2o + octenoyl coenzyme a -> H+ + CoA + octanoate (n-c8:0)  (cytosol)
   Genes: Acot7 or Acot13

1317. fatty-acid--CoA ligase (octanoate) (FACOAL80i)
   atp c10h12n5o13p3 + CoA + octanoate (n-c8:0) -> amp c10h12n5o7p + diphosphate + octenoyl coenzyme a  (cytosol)
   Genes: LOC100767739 or LOC100767354 or Acsm3 or Acsf2

1318. alpha-Methylacyl-CoA racemase (pristanoyl-CoA) (AMACRPRISTp)
   pristanoyl-coa; 2,6,10,14-tetramethylpentadecanoyl-coa <-> (2s)-pristanoyl coenzyme a  (peroxisome)
   Genes: LOC100758278

1319. Alpha-Methylacyl Coenzyme A Racemase (RE2759X)
   (2s)-pristanoyl coenzyme a <-> (2r)-pristanoyl coenzyme a  (peroxisome)
   Genes: LOC100758278

1320. Alpha-Methylacyl Coenzyme A Racemase (HMR_3491)
   (2r)-pristanoyl coenzyme a <-> pristanoyl-coa; 2,6,10,14-tetramethylpentadecanoyl-coa  (peroxisome)
   Genes: LOC100758278

1321. peroxisomal lumped long chain fatty acid oxidation (FAOXCPRIST1x)
   h2o + o2 + CoA + NAD+ + pristanoyl-coa; 2,6,10,14-tetramethylpentadecanoyl-coa -> hydrogen peroxide + H+ + NADH + propanoyl-coa + c13 (trimethyl) fatty acyl-coa  (peroxisome)
   Genes: Acox3 and (Hsd17b4 or Ehhadh) and (Scp2 or LOC100753943 or LOC100754813) and Decr2

1322. peroxisomal lumped long chain fatty acid oxidation (FAOXCPRIST2x)
   h2o + o2 + CoA + NAD+ + c13 (trimethyl) fatty acyl-coa -> hydrogen peroxide + H+ + acetyl-coa + NADH + c11 (trimethyl) fatty acyl-coa  (peroxisome)
   Genes: Acox3 and (Hsd17b4 or Ehhadh) and (Scp2 or LOC100753943 or LOC100754813) and Decr2

1323. peroxisomal lumped long chain fatty acid oxidation (FAOXCPRIST3x)
   h2o + o2 + CoA + NAD+ + c11 (trimethyl) fatty acyl-coa -> hydrogen peroxide + H+ + NADH + 4,8 dimethylnonanoyl-coa + propanoyl-coa  (peroxisome)
   Genes: Acox3 and (Hsd17b4 or Ehhadh) and (Scp2 or LOC100753943 or LOC100754813) and Decr2

1324. Long-Chain-Fatty-Acid- Coenzyme A Ligase (RE3074X)
   CoA + atp c10h12n5o13p3 + pristanic acid <-> diphosphate + amp c10h12n5o7p + (2s)-pristanoyl coenzyme a  (peroxisome)
   Genes: Slc27a2

1325. acyl-CoA oxidase (pristanoyl-CoA) (RE3086X)
   o2 + (2s)-pristanoyl coenzyme a -> hydrogen peroxide + trans-2,3-dehydropristanoyl coenzyme a  (peroxisome)
   Genes: Acox3 or Acox1

1326. electron transfer flavoprotein (ETF)
   FADH2 + electron transfer flavoprotein oxidized -> FAD + electron transfer flavoprotein reduced  (mitochondrion)
   Genes: Etfa and Etfb

1327. Electron transfer flavoprotein-ubiquinone oxidoreductase (ETFQO)
   ubiquinone-10 + electron transfer flavoprotein reduced -> ubiquinol-10 + electron transfer flavoprotein oxidized  (mitochondrion)
   Genes: Etfdh

1328. fatty-acid--CoA ligase (n-C12:0) (FACOAL120i)
   atp c10h12n5o13p3 + CoA + dodecanoate (n-c12:0) -> amp c10h12n5o7p + diphosphate + dodecanoyl-coa (n-c12:0coa)  (cytosol)
   Genes: Acsl1 or Acsl3

1329. acyl-CoA thioesterase (C12:0) (HMR_0189)
   h2o + dodecanoyl-coa (n-c12:0coa) -> H+ + CoA + dodecanoate (n-c12:0)  (cytosol)
   Genes: Acot7 or Acot11 or Acot13 or LOC100773433

1330. fatty-acid--CoA ligase (FACOAL1821), EC 6.2.1.3
   atp c10h12n5o13p3 + CoA + Linoleic Acid -> amp c10h12n5o7p + diphosphate + linoleic coenzyme a  (cytosol)
   Genes: Acsl1 or Acsl3 or Acsbg1 or Acsl4 or Acsl6 or LOC100772169 or Acsbg2 or Acsl5 or LOC100773414 or Slc27a3

1331. acyl-CoA thioesterase (C18:13) (HMR_0398)
   h2o + linoleic coenzyme a -> H+ + CoA + Linoleic Acid  (cytosol)
   Genes: Acot7 or Acot11 or Acot13 or LOC100773433

1332. Linoleoyl Coenzyme A, Ferrocytochrome B5:Oxygen Oxidoreductase (6, 7 Cis-Dehydrogenating) (HMR_2368)
   H+ + o2 + NADPH + linoleic coenzyme a -> 2 h2o + NADP+ + gamma-linolenoyl-coa  (cytosol)
   Genes: Fads2 or Fads1 or Fads3

1333. acyl-CoA thioesterase (C18:31) (HMR_0402)
   h2o + gamma-linolenoyl-coa -> H+ + CoA + gamma-linolenic acid  (cytosol)
   Genes: Acot7 or Acot11 or Acot13 or LOC100773433

1334. fatty-acid--CoA ligase (FACOAL1831)
   atp c10h12n5o13p3 + CoA + gamma-linolenic acid -> amp c10h12n5o7p + diphosphate + gamma-linolenoyl-coa  (cytosol)
   Genes: Acsl1 or Acsl3 or Acsbg1 or Acsl4 or Acsl6 or LOC100772169 or Acsbg2 or Acsl5 or LOC100773414 or Slc27a3

1335. fatty-acid--CoA ligase (FACOAL203)
   atp c10h12n5o13p3 + CoA + dihomo-gamma-linolenic acid (n-6) -> amp c10h12n5o7p + diphosphate + dihomo-gamma-linolenyl coenzyme a  (cytosol)
   Genes: Acsl1 or Acsl3 or Acsl4 or Acsl5 or Acsl6 or Acsbg2 or LOC100773414

1336. acyl-CoA thioesterase (C20:31) (HMR_0406)
   h2o + dihomo-gamma-linolenyl coenzyme a -> H+ + CoA + dihomo-gamma-linolenic acid (n-6)  (cytosol)
   Genes: Acot7 or Acot11 or Acot13 or LOC100773433

1337. HMR 2380 (HMR_2380)
   H+ + o2 + NADPH + dihomo-gamma-linolenyl coenzyme a -> 2 h2o + NADP+ + c20:4-coa  (cytosol)
   Genes: Fads2 or Fads1 or Fads3

1338. acyl-CoA thioesterase (C20:4) (HMR_0410)
   h2o + c20:4-coa -> H+ + CoA + arachidonic acid  (cytosol)
   Genes: Acot7 or Acot11 or Acot13 or LOC100773433

1339. fatty-acid--CoA ligase (FACOAL204), EC 6.2.1.15
   atp c10h12n5o13p3 + CoA + arachidonic acid -> amp c10h12n5o7p + diphosphate + c20:4-coa  (cytosol)
   Genes: Acsl1 or Acsl5 or Acsl6

1340. fatty-acid--CoA ligase (FACOAL2251)
   atp c10h12n5o13p3 + CoA + docosa-4,7,10,13,16-pentaenoic acid (n-6) -> amp c10h12n5o7p + diphosphate + docosa-4,7,10,13,16-pentaenoyl coenzyme a  (cytosol)
   Genes: Acsl1 or Acsl3 or Slc27a2 or Slc27a2 or Acsl4 or Acsl6 or LOC100772169 or Acsbg2 or Acsl5 or LOC100773414

1341. Palmitoyl Coenzyme A Hydrolase (HMR_0426)
   h2o + docosa-4,7,10,13,16-pentaenoyl coenzyme a -> H+ + CoA + docosa-4,7,10,13,16-pentaenoic acid (n-6)  (cytosol)
   Genes: LOC100753222 or LOC100753824 or Acot7 or Baat or LOC100756541 or Them5 or Them4 or LOC100772859 or LOC100773433 or LOC118238884

1342. fatty-acid--CoA ligase (FACOAL226)
   atp c10h12n5o13p3 + CoA + cervonic acid, c22:6 n-3 -> amp c10h12n5o7p + diphosphate + cervonyl coenzyme a  (cytosol)
   Genes: Acsl3 or Acsl1

1343. acyl-coenzyme A thioesterase (n-C22:6CoA) (HMR_0378)
   h2o + cervonyl coenzyme a -> H+ + CoA + cervonic acid, c22:6 n-3  (cytosol)
   Genes: Acot7 or Acot11 or Acot13 or LOC100773433

1344. fatty-acid--CoA ligase (FACOAL244_1)
   atp c10h12n5o13p3 + CoA + tetracosatetraenoic acid n-6 -> amp c10h12n5o7p + diphosphate + tetracosatetraenoyl coenzyme a  (cytosol)
   Genes: Slc27a1 or Slc27a2 or Slc27a3 or Slc27a4 or Slc27a5 or Slc27a6

1345. Palmitoyl Coenzyme A Hydrolase (HMR_0418)
   h2o + tetracosatetraenoyl coenzyme a -> H+ + CoA + tetracosatetraenoic acid n-6  (cytosol)
   Genes: LOC100753222 or LOC100753824 or Acot7 or Baat or LOC100756541 or Them5 or Them4 or LOC100772859 or LOC100773433 or LOC118238884

1346. fatty-acid--CoA ligase (FACOAL245_1)
   atp c10h12n5o13p3 + CoA + tetracosapentaenoic acid, n-6 -> amp c10h12n5o7p + diphosphate + tetracosapentaenoyl coenzyme a, n-6  (cytosol)
   Genes: Slc27a1 or Slc27a2 or Slc27a3 or Slc27a4 or Slc27a5 or Slc27a6

1347. Palmitoyl Coenzyme A Hydrolase (HMR_0422)
   h2o + tetracosapentaenoyl coenzyme a, n-6 -> H+ + CoA + tetracosapentaenoic acid, n-6  (cytosol)
   Genes: LOC100753222 or LOC100753824 or Acot7 or Baat or LOC100756541 or Them5 or Them4 or LOC100772859 or LOC100773433 or LOC118238884

1348. fatty-acid--CoA ligase (FACOAL245_2)
   atp c10h12n5o13p3 + CoA + tetracosapentaenoic acid, n-3 -> amp c10h12n5o7p + diphosphate + tetracosapentaenoyl coenzyme a, n-3  (cytosol)
   Genes: Slc27a1 or Slc27a2 or Slc27a3 or Slc27a4 or Slc27a5 or Slc27a6

1349. Palmitoyl Coenzyme A Hydrolase (HMR_0370)
   h2o + tetracosapentaenoyl coenzyme a, n-3 -> H+ + CoA + tetracosapentaenoic acid, n-3  (cytosol)
   Genes: LOC100753222 or LOC100753824 or Acot7 or Baat or LOC100756541 or Them5 or Them4 or LOC100772859 or LOC100773433 or LOC118238884

1350. fatty-acid--CoA ligase (FACOAL246_1)
   atp c10h12n5o13p3 + CoA + tetracosahexaenoic acid, n-3 -> amp c10h12n5o7p + diphosphate + tetracosahexaenoyl coenzyme a  (cytosol)
   Genes: Slc27a1 or Slc27a2 or Slc27a3 or Slc27a4 or Slc27a5 or Slc27a6

1351. Palmitoyl Coenzyme A Hydrolase (HMR_0374)
   h2o + tetracosahexaenoyl coenzyme a -> H+ + CoA + tetracosahexaenoic acid, n-3  (cytosol)
   Genes: LOC100753222 or LOC100753824 or Acot7 or Baat or LOC100756541 or Them5 or Them4 or LOC100772859 or LOC100773433 or LOC118238884

1352. Fatty Acid Activation (C16Br), Peroxisomal (FAOXC16Brx), EC 6.2.1.24
   CoA + atp c10h12n5o13p3 + phytanic acid -> diphosphate + amp c10h12n5o7p + phytanoyl-coa(4-)  (peroxisome)
   Genes: Slc27a2 or Acsl1

1353. Phytanoyl-CoA dioxygenase, peroxisomal (PHYHx), EC 1.14.11.18
   o2 + 2-oxoglutarate + phytanoyl-coa(4-) -> co2 + succinate + 2-hydroxyphytanoyl-coa  (peroxisome)
   Genes: Phyh

1354. 2-Hydroxyphytanoyl Coenzyme A Lyase (HPCLx), EC 4.1.2
   2-hydroxyphytanoyl-coa -> formyl-coa(4-) + pristanal c  (peroxisome)
   Genes: Hacl1

1355. aldehyde dehydrogenase (pristanal, NAD) (RE3076X)
   h2o + NAD+ + pristanal c <-> 2 H+ + NADH + pristanic acid  (peroxisome)

1356. peroxisomal acyl-CoA thioesterase (PTE4x)
   h2o + phytanoyl-coa(4-) -> H+ + CoA + phytanic acid  (peroxisome)
   Genes: Acot6

1357. Long-Chain-Fatty-Acid Coenzyme A Ligase (HMR_0241)
   atp c10h12n5o13p3 + CoA + 10z-heptadecenoic acid <-> amp c10h12n5o7p + diphosphate + 10z-heptadecenoyl coenzyme a  (cytosol)
   Genes: Acsl4 or Acsbg1 or Acsl3 or Acsbg2 or Slc27a2 or Acsl1 or Acsl6 or Acsl5

1358. Palmitoyl Coenzyme A Hydrolase (HMR_0242)
   h2o + 10z-heptadecenoyl coenzyme a -> H+ + CoA + 10z-heptadecenoic acid  (cytosol)
   Genes: LOC100753222 or LOC100753824 or Acot7 or Baat or LOC100756541 or Them5 or Them4 or LOC100772859 or LOC100773433 or LOC118238884

1359. Long-Chain-Fatty-Acid Coenzyme A Ligase (HMR_0245)
   atp c10h12n5o13p3 + CoA + 9z-heptadecenoic acid <-> amp c10h12n5o7p + diphosphate + 9z-heptadecenoyl coenzyme a  (cytosol)
   Genes: Acsl4 or Acsbg1 or Acsl3 or Acsbg2 or Slc27a2 or Acsl1 or Acsl6 or Acsl5

1360. Palmitoyl Coenzyme A Hydrolase (HMR_0246)
   h2o + 9z-heptadecenoyl coenzyme a -> H+ + CoA + 9z-heptadecenoic acid  (cytosol)
   Genes: LOC100753222 or LOC100753824 or Acot7 or Baat or LOC100756541 or Them5 or Them4 or LOC100772859 or LOC100773433 or LOC118238884

1361. Long-Chain-Fatty-Acid Coenzyme A Ligase (HMR_0327)
   atp c10h12n5o13p3 + CoA + tricosanoic acid <-> amp c10h12n5o7p + diphosphate + tricosanoyl coenzyme a  (cytosol)
   Genes: Acsl4 or Acsbg1 or Acsl3 or Acsbg2 or Slc27a2 or Acsl1 or Acsl6 or Acsl5

1362. Palmitoyl Coenzyme A Hydrolase (HMR_0328)
   h2o + tricosanoyl coenzyme a -> H+ + CoA + tricosanoic acid  (cytosol)
   Genes: LOC100753222 or LOC100753824 or Acot7 or Baat or LOC100756541 or Them5 or Them4 or LOC100772859 or LOC100773433 or LOC118238884

1363. Long-Chain-Fatty-Acid Coenzyme A Ligase (HMR_0429)
   atp c10h12n5o13p3 + CoA + 11z,14z-eicosadienoic acid <-> amp c10h12n5o7p + diphosphate + cis,cis-11,14-eicosadienoyl-coa  (cytosol)
   Genes: Acsl4 or Acsbg1 or Acsl3 or Acsbg2 or Slc27a2 or Acsl1 or Acsl6 or Acsl5

1364. Palmitoyl Coenzyme A Hydrolase (HMR_0430)
   h2o + cis,cis-11,14-eicosadienoyl-coa -> H+ + CoA + 11z,14z-eicosadienoic acid  (cytosol)
   Genes: LOC100753222 or LOC100753824 or Acot7 or Baat or LOC100756541 or Them5 or Them4 or LOC100772859 or LOC100773433 or LOC118238884